Pathway: Microbial metabolism in diverse environments - Methanococcoides orientis (part 1 of 2)
KEGG pathway melo01120
Organism: Methanococcoides orientis (Prokaryotes > Archaea > Methanobacteriota > Methanococcoides)
Projected from a reference pathway through KEGG orthologs, so not all of it need apply to this organism.
Class: Pathway map

[2-Oxocarboxylic acid chain extension, 2-oxoglutarate => 2-oxoadipate => 2-oxopimelate => 2-oxosuberate (module M00608, complete in this genome)]
(1) 2-Oxoglutarate + Acetyl-CoA <=> (R)-2-Hydroxybutane-1,2,4-tricarboxylate. Acetyl-CoA + H2O + 2-Oxoglutarate <=> (R)-2-Hydroxybutane-1,2,4-tricarboxylate + CoA (R00271, EC 2.3.3.14). Catalysed by methanogen homocitrate synthase: aksA (J7W08_02750).
(2) (R)-2-Hydroxybutane-1,2,4-tricarboxylate <=> (Z)-But-1-ene-1,2,4-tricarboxylate. (R)-2-Hydroxybutane-1,2,4-tricarboxylate <=> (Z)-But-1-ene-1,2,4-tricarboxylate + H2O (R03444, EC 4.2.1.114). Catalysed by methanogen homoaconitase large subunit: J7W08_00085; methanogen homoaconitase small subunit: J7W08_09410.
(3) (Z)-But-1-ene-1,2,4-tricarboxylate <=> Homoisocitrate. Homoisocitrate <=> (Z)-But-1-ene-1,2,4-tricarboxylate + H2O (R04371, EC 4.2.1.114). Catalysed by methanogen homoaconitase large subunit: J7W08_00085; methanogen homoaconitase small subunit: J7W08_09410.
  Alternative to steps 2-3: (R)-2-Hydroxybutane-1,2,4-tricarboxylate <=> Homoisocitrate (R09720, EC 4.2.1.114). Catalysed by methanogen homoaconitase large subunit: J7W08_00085; methanogen homoaconitase small subunit: J7W08_09410.
(4) Homoisocitrate <=> 2-Oxoadipate. Homoisocitrate + NAD+ <=> 2-Oxoadipate + CO2 + NADH + H+ (R01934, EC 1.1.1.87). Catalysed by methanogen homoisocitrate dehydrogenase: J7W08_09400.
(5) 2-Oxoadipate + Acetyl-CoA <=> (R)-(Homo)2-citrate. 2-Oxoadipate + Acetyl-CoA + H2O <=> (R)-(Homo)2-citrate + CoA (R08331, EC 2.3.3.-). Catalysed by methanogen homocitrate synthase: aksA.
(6) (R)-(Homo)2-citrate <=> cis-(Homo)2-aconitate. (R)-(Homo)2-citrate <=> cis-(Homo)2-aconitate + H2O (R10392, EC 4.2.1.114). Catalysed by methanogen homoaconitase large subunit: J7W08_00085; methanogen homoaconitase small subunit: J7W08_09410.
(7) cis-(Homo)2-aconitate <=> (-)-threo-Iso(homo)2-citrate. cis-(Homo)2-aconitate + H2O <=> (-)-threo-Iso(homo)2-citrate (R10393, EC 4.2.1.114). Catalysed by methanogen homoaconitase large subunit: J7W08_00085; methanogen homoaconitase small subunit: J7W08_09410.
  Alternative to steps 6-7: (R)-(Homo)2-citrate <=> (-)-threo-Iso(homo)2-citrate (R10391, EC 4.2.1.114). Catalysed by methanogen homoaconitase large subunit: J7W08_00085; methanogen homoaconitase small subunit: J7W08_09410.
(8) (-)-threo-Iso(homo)2-citrate <=> 2-Oxopimelate. (-)-threo-Iso(homo)2-citrate + NAD+ <=> 2-Oxopimelate + CO2 + NADH + H+ (R08214, EC 1.1.1.-). Catalysed by methanogen homoisocitrate dehydrogenase: J7W08_09400.
(9) 2-Oxopimelate + Acetyl-CoA <=> (R)-(Homo)3-citrate. 2-Oxopimelate + Acetyl-CoA + H2O <=> (R)-(Homo)3-citrate + CoA (R08332, EC 2.3.3.-). Catalysed by methanogen homocitrate synthase: aksA.
(10) (R)-(Homo)3-citrate <=> cis-(Homo)3-aconitate. (R)-(Homo)3-citrate <=> cis-(Homo)3-aconitate + H2O (R10395, EC 4.2.1.114). Catalysed by methanogen homoaconitase large subunit: J7W08_00085; methanogen homoaconitase small subunit: J7W08_09410.
(11) cis-(Homo)3-aconitate <=> (-)-threo-Iso(homo)3-citrate. cis-(Homo)3-aconitate + H2O <=> (-)-threo-Iso(homo)3-citrate (R10396, EC 4.2.1.114). Catalysed by methanogen homoaconitase large subunit: J7W08_00085; methanogen homoaconitase small subunit: J7W08_09410.
  Alternative to steps 10-11: (R)-(Homo)3-citrate <=> (-)-threo-Iso(homo)3-citrate (R10394, EC 4.2.1.114). Catalysed by methanogen homoaconitase large subunit: J7W08_00085; methanogen homoaconitase small subunit: J7W08_09410.
(12) (-)-threo-Iso(homo)3-citrate <=> 2-Oxosuberate. (-)-threo-Iso(homo)3-citrate + NAD+ <=> 2-Oxosuberate + CO2 + NADH + H+ (R08215, EC 1.1.1.-). Catalysed by methanogen homoisocitrate dehydrogenase: J7W08_09400.

[Methanogenesis, CO2 => methane (module M00567, complete in this genome)]
(1) CO2 <=> Formylmethanofuran. Formylmethanofuran + 2 Oxidized ferredoxin + H2O <=> Methanofuran + 2 Reduced ferredoxin + CO2 + 2 H+ (R03015, EC 1.2.7.12). Catalysed by formylmethanofuran dehydrogenase subunit A: J7W08_02460; formylmethanofuran dehydrogenase subunit B: J7W08_02475, J7W08_05240; formylmethanofuran dehydrogenase subunit C: J7W08_02465; formylmethanofuran dehydrogenase subunit D: J7W08_02470, J7W08_05245; 4Fe-4S ferredoxin: J7W08_02455, J7W08_05465; 4Fe-4S ferredoxin: J7W08_05235; formylmethanofuran dehydrogenase subunit E: J7W08_02450, J7W08_07010.
(2) Formylmethanofuran <=> 5-Formyl-5,6,7,8-tetrahydromethanopterin. Formylmethanofuran + 5,6,7,8-Tetrahydromethanopterin <=> Methanofuran + 5-Formyl-5,6,7,8-tetrahydromethanopterin (R03390, EC 2.3.1.101). Catalysed by formylmethanofuran--tetrahydromethanopterin N-formyltransferase: fhcD (J7W08_10015).
(3) 5-Formyl-5,6,7,8-tetrahydromethanopterin <=> 5,10-Methenyltetrahydromethanopterin. 5,10-Methenyltetrahydromethanopterin + H2O <=> 5-Formyl-5,6,7,8-tetrahydromethanopterin + H+ (R03464, EC 3.5.4.27). Catalysed by methenyltetrahydromethanopterin cyclohydrolase: mch (J7W08_02205).
(4) 5,10-Methenyltetrahydromethanopterin <=> 5,10-Methylenetetrahydromethanopterin. 5,10-Methylenetetrahydromethanopterin + Coenzyme F420 + H+ <=> 5,10-Methenyltetrahydromethanopterin + Reduced coenzyme F420 (R04456, EC 1.5.98.1). Catalysed by methylenetetrahydromethanopterin dehydrogenase: J7W08_05895.
(5) 5,10-Methylenetetrahydromethanopterin <=> 5-Methyl-5,6,7,8-tetrahydromethanopterin. 5,10-Methylenetetrahydromethanopterin + Reduced coenzyme F420 <=> 5-Methyl-5,6,7,8-tetrahydromethanopterin + Coenzyme F420 (R04464, EC 1.5.98.2). Catalysed by 5,10-methylenetetrahydromethanopterin reductase: mer (J7W08_00610).
(6) 5-Methyl-5,6,7,8-tetrahydromethanopterin + Coenzyme M => 2-(Methylthio)ethanesulfonate. 5-Methyl-5,6,7,8-tetrahydromethanopterin + Coenzyme M + 2 Sodium cation(side 1) <=> 5,6,7,8-Tetrahydromethanopterin + 2-(Methylthio)ethanesulfonate + 2 Sodium cation(side 2) (R04347, EC 7.2.1.4). Catalysed by tetrahydromethanopterin S-methyltransferase subunit A: J7W08_08820, J7W08_12175; tetrahydromethanopterin S-methyltransferase subunit B: J7W08_08815; tetrahydromethanopterin S-methyltransferase subunit C: J7W08_08810; tetrahydromethanopterin S-methyltransferase subunit D: mtrD (J7W08_08805); tetrahydromethanopterin S-methyltransferase subunit E: mtrE (J7W08_08800); tetrahydromethanopterin S-methyltransferase subunit F: J7W08_08825; tetrahydromethanopterin S-methyltransferase subunit G: mtrG (J7W08_08830); tetrahydromethanopterin S-methyltransferase subunit H: mtrH (J7W08_08835), mtrH (J7W08_12180).
(7) 2-(Methylthio)ethanesulfonate + Coenzyme B <=> Methane + Coenzyme M 7-mercaptoheptanoylthreonine-phosphate heterodisulfide. Coenzyme B + 2-(Methylthio)ethanesulfonate <=> Coenzyme M 7-mercaptoheptanoylthreonine-phosphate heterodisulfide + Methane (R04541, EC 2.8.4.1). Catalysed by methyl-coenzyme M reductase alpha subunit: mcrA (J7W08_00830); methyl-coenzyme M reductase beta subunit: mcrB (J7W08_00850); methyl-coenzyme M reductase gamma subunit: mcrG (J7W08_00835).
(8) Coenzyme M 7-mercaptoheptanoylthreonine-phosphate heterodisulfide <=> Coenzyme B + Coenzyme M. Coenzyme B + Coenzyme M + 2 Oxidized ferredoxin <=> Coenzyme M 7-mercaptoheptanoylthreonine-phosphate heterodisulfide + 2 Reduced ferredoxin + 2 H+ (R11931, EC 1.8.7.3). Catalysed by heterodisulfide reductase subunit A2: J7W08_05460; heterodisulfide reductase subunit B2: hdrB (J7W08_08845); heterodisulfide reductase subunit C2: hdrC (J7W08_08850). Alternatively: Coenzyme M 7-mercaptoheptanoylthreonine-phosphate heterodisulfide + Dihydromethanophenazine <=> Coenzyme B + Coenzyme M + Methanophenazine (R04540, EC 1.8.98.1). Catalysed by heterodisulfide reductase subunit D: J7W08_00930, J7W08_03275; heterodisulfide reductase subunit E: J7W08_00925. Alternatively: Coenzyme B + Coenzyme M + 2 Coenzyme F420 + 2 Reduced ferredoxin + 2 H+ <=> Coenzyme M 7-mercaptoheptanoylthreonine-phosphate heterodisulfide + 2 Reduced coenzyme F420 + 2 Oxidized ferredoxin (R11928, EC 1.8.98.4). Catalysed by heterodisulfide reductase subunit A2: J7W08_05460; heterodisulfide reductase subunit B2: hdrB; heterodisulfide reductase subunit C2: hdrC. Alternatively: Coenzyme B + Coenzyme M + 2 Reduced ferredoxin + 2 H+ <=> Coenzyme M 7-mercaptoheptanoylthreonine-phosphate heterodisulfide + 2 Oxidized ferredoxin + 2 Hydrogen (R11943, EC 1.8.98.5). Catalysed by heterodisulfide reductase subunit A2: J7W08_05460; heterodisulfide reductase subunit B2: hdrB; heterodisulfide reductase subunit C2: hdrC. Alternatively: Coenzyme B + Coenzyme M + 2 Reduced ferredoxin + 2 CO2 + 2 H+ <=> Coenzyme M 7-mercaptoheptanoylthreonine-phosphate heterodisulfide + 2 Oxidized ferredoxin + 2 Formate (R11944, EC 1.8.98.6). Catalysed by heterodisulfide reductase subunit A2: J7W08_05460; heterodisulfide reductase subunit B2: hdrB; heterodisulfide reductase subunit C2: hdrC.

[Methanogenesis, acetate => methane (module M00357, complete in this genome)]
(1) Acetate <=> Acetyl phosphate. Reaction R00315. No gene is listed for this step.
(2) Acetyl phosphate <=> Acetyl-CoA. Reaction R00230. No gene is listed for this step.
  Alternative to steps 1-2: Acetate <=> Acetyl-CoA. ATP + Acetate + CoA <=> AMP + Diphosphate + Acetyl-CoA (R00235, EC 6.2.1.1). Catalysed by acetyl-CoA synthetase: J7W08_03860, acs (J7W08_04055), J7W08_04725, acs (J7W08_06230).
(3) Acetyl-CoA <=> 5-Methyl-5,6,7,8-tetrahydromethanopterin. Acetyl-CoA + 5,6,7,8-Tetrahydromethanopterin <=> CoA + 5-Methyl-5,6,7,8-tetrahydromethanopterin + CO (R09096). Catalysed by acetyl-CoA decarbonylase/synthase, CODH/ACS complex subunit beta: cdhC (J7W08_03310); acetyl-CoA decarbonylase/synthase, CODH/ACS complex subunit delta: cdhD (J7W08_03320); acetyl-CoA decarbonylase/synthase, CODH/ACS complex subunit gamma: J7W08_03325.
(4) 5-Methyl-5,6,7,8-tetrahydromethanopterin + Coenzyme M => 2-(Methylthio)ethanesulfonate. Reaction R04347 (J7W08_08820, J7W08_12175, J7W08_08815, J7W08_08810, mtrD, mtrE, J7W08_08825, mtrG, mtrH), as in step 6 of module M00567.
(5) 2-(Methylthio)ethanesulfonate + Coenzyme B <=> Methane + Coenzyme M 7-mercaptoheptanoylthreonine-phosphate heterodisulfide. Reaction R04541 (mcrA, mcrB, mcrG), as in step 7 of module M00567.
(6) Coenzyme M 7-mercaptoheptanoylthreonine-phosphate heterodisulfide <=> Coenzyme B + Coenzyme M. Reaction R11931 (J7W08_05460, hdrB, hdrC), as in step 8 of module M00567. Alternatively: Reaction R04540 (J7W08_00930, J7W08_03275, J7W08_00925), as in step 8 of module M00567. Alternatively: Reaction R11928 (J7W08_05460, hdrB, hdrC), as in step 8 of module M00567. Alternatively: Reaction R11943 (J7W08_05460, hdrB, hdrC), as in step 8 of module M00567. Alternatively: Reaction R11944 (J7W08_05460, hdrB, hdrC), as in step 8 of module M00567.

[Methanogenesis, methylamine/dimethylamine/trimethylamine => methane (module M00563, complete in this genome)]
(1) Methylamine <=> 2-(Methylthio)ethanesulfonate. Methylamine + Coenzyme M <=> Ammonia + 2-(Methylthio)ethanesulfonate (R09998, EC 2.1.1.247, 2.1.1.248). Catalysed by [methyl-Co(III) methylamine-specific corrinoid protein]:coenzyme M methyltransferase: J7W08_11500; methylamine---corrinoid protein Co-methyltransferase: J7W08_01185, J7W08_01690; monomethylamine corrinoid protein: J7W08_02785, J7W08_02840.
(2) New starting compound: Dimethylamine <=> 2-(Methylthio)ethanesulfonate. Dimethylamine + Coenzyme M <=> 2-(Methylthio)ethanesulfonate + Methylamine (R09999, EC 2.1.1.247). Catalysed by [methyl-Co(III) methylamine-specific corrinoid protein]:coenzyme M methyltransferase: J7W08_11500; dimethylamine corrinoid protein: J7W08_00215, J7W08_01695, J7W08_08220.
(3) New starting compound: Trimethylamine <=> 2-(Methylthio)ethanesulfonate. Trimethylamine + Coenzyme M <=> 2-(Methylthio)ethanesulfonate + Dimethylamine (R09124, EC 2.1.1.247). Catalysed by [methyl-Co(III) methylamine-specific corrinoid protein]:coenzyme M methyltransferase: J7W08_11500; trimethylamine corrinoid protein: J7W08_05290, J7W08_08240.
(4) 2-(Methylthio)ethanesulfonate + Coenzyme B <=> Methane + Coenzyme M 7-mercaptoheptanoylthreonine-phosphate heterodisulfide. Reaction R04541 (mcrA, mcrB, mcrG), as in step 7 of module M00567.
(5) Coenzyme M 7-mercaptoheptanoylthreonine-phosphate heterodisulfide <=> Coenzyme B. Reaction R11931 (J7W08_05460, hdrB, hdrC), as in step 8 of module M00567. Alternatively: Reaction R04540 (J7W08_00930, J7W08_03275, J7W08_00925), as in step 8 of module M00567. Alternatively: Reaction R11928 (J7W08_05460, hdrB, hdrC), as in step 8 of module M00567. Alternatively: Reaction R11943 (J7W08_05460, hdrB, hdrC), as in step 8 of module M00567. Alternatively: Reaction R11944 (J7W08_05460, hdrB, hdrC), as in step 8 of module M00567.

[F420 biosynthesis, archaea (module M00378, complete in this genome)]
(1) 5-Amino-6-(1-D-ribitylamino)uracil <=> 5-Amino-5-(4-hydroxybenzyl)-6-(D-ribitylimino)-5,6-dihydrouracil. 5-Amino-6-(1-D-ribitylamino)uracil + L-Tyrosine + S-Adenosyl-L-methionine <=> 5-Amino-5-(4-hydroxybenzyl)-6-(D-ribitylimino)-5,6-dihydrouracil + Iminoglycine + L-Methionine + 5'-Deoxyadenosine (R12161, EC 2.5.1.147). Catalysed by 5-amino-6-(D-ribitylamino)uracil---L-tyrosine 4-hydroxyphenyl transferase: cofH (J7W08_07780), cofH (J7W08_07785).
(2) 5-Amino-5-(4-hydroxybenzyl)-6-(D-ribitylimino)-5,6-dihydrouracil <=> 7,8-Didemethyl-8-hydroxy-5-deazariboflavin. 5-Amino-5-(4-hydroxybenzyl)-6-(D-ribitylimino)-5,6-dihydrouracil + S-Adenosyl-L-methionine <=> 7,8-Didemethyl-8-hydroxy-5-deazariboflavin + Ammonia + L-Methionine + 5'-Deoxyadenosine (R12162, EC 4.3.1.32). Catalysed by 7,8-didemethyl-8-hydroxy-5-deazariboflavin synthase: cofG (J7W08_07775).
(3) New starting compound: (2S)-2-Phospholactate <=> (2S)-Lactyl-2-diphospho-5'-guanosine. (2S)-2-Phospholactate + GTP <=> (2S)-Lactyl-2-diphospho-5'-guanosine + Diphosphate (R09397, EC 2.7.7.68). Catalysed by 2-phospho-L-lactate/phosphoenolpyruvate guanylyltransferase: cofC (J7W08_07790).
(4) (2S)-Lactyl-2-diphospho-5'-guanosine + 7,8-Didemethyl-8-hydroxy-5-deazariboflavin <=> Coenzyme F420-0. 7,8-Didemethyl-8-hydroxy-5-deazariboflavin + (2S)-Lactyl-2-diphospho-5'-guanosine <=> Coenzyme F420-0 + GMP (R09398, EC 2.7.8.28). Catalysed by LPPG:FO 2-phospho-L-lactate transferase: J7W08_08440.
(5) Coenzyme F420-0 <=> Coenzyme F420-1. Coenzyme F420-0 + GTP + L-Glutamate <=> Coenzyme F420-1 + GDP + Orthophosphate (R09399, EC 6.3.2.31). Catalysed by coenzyme F420-0:L-glutamate ligase / coenzyme F420-1:gamma-L-glutamate ligase: J7W08_11135.
(6) Coenzyme F420-1 <=> Coenzyme F420. Coenzyme F420-1 + GTP + L-Glutamate <=> Coenzyme F420 + GDP + Orthophosphate (R09400, EC 6.3.2.34). Catalysed by coenzyme F420-0:L-glutamate ligase / coenzyme F420-1:gamma-L-glutamate ligase: J7W08_11135.

[Coenzyme F430 biosynthesis, sirohydrochlorin => coenzyme F430 (module M00836, complete in this genome)]
(1) Sirohydrochlorin <=> Nickel-sirohydrochlorin. Sirohydrochlorin + Nickel(2+) <=> Nickel-sirohydrochlorin + 2 H+ (R11626, EC 4.99.1.11). Catalysed by sirohydrochlorin cobalto/nickelchelatase: cfbA (J7W08_06395).
(2) Nickel-sirohydrochlorin <=> Nickel-sirohydrochlorin a,c-diamide. Nickel-sirohydrochlorin + 2 ATP + 2 L-Glutamine + 2 H2O <=> Nickel-sirohydrochlorin a,c-diamide + 2 ADP + 2 L-Glutamate + 2 Orthophosphate (R11627, EC 6.3.5.12). Catalysed by Ni-sirohydrochlorin a,c-diamide synthase: cfbB (J7W08_06415).
(3) Nickel-sirohydrochlorin a,c-diamide <=> 15,17(3)-Seco-F430-17(3)-acid. ATP + Nickel-sirohydrochlorin a,c-diamide + 3 Reduced acceptor + H2O <=> ADP + Orthophosphate + 15,17(3)-Seco-F430-17(3)-acid + 3 Acceptor (R11628, EC 6.3.3.7). Catalysed by Ni-sirohydrochlorin a,c-diamide reductive cyclase subunit CfbC: cfbC (J7W08_06410); Ni-sirohydrochlorin a,c-diamide reductive cyclase subunit CfbD: cfbD (J7W08_06405).
(4) 15,17(3)-Seco-F430-17(3)-acid <=> Coenzyme F430. 15,17(3)-Seco-F430-17(3)-acid + ATP <=> Coenzyme F430 + ADP + Orthophosphate (R11629, EC 6.4.1.9). Catalysed by coenzyme F430 synthetase: cfbE (J7W08_06400).

[Acetyl-CoA pathway, CO2 => acetyl-CoA (module M00422, complete in this genome)]
(1) CO2 <=> CO. CO + H2O + 2 Oxidized ferredoxin <=> CO2 + 2 Reduced ferredoxin + 2 H+ (R07157, EC 1.2.7.4). Catalysed by anaerobic carbon-monoxide dehydrogenase, CODH/ACS complex subunit alpha: cdhA (J7W08_03300); anaerobic carbon-monoxide dehydrogenase, CODH/ACS complex subunit epsilon: cdhB (J7W08_03305).
(2) CO <=> Acetyl-CoA. Reaction R09096 (cdhC, cdhD, J7W08_03325), as in step 3 of module M00357. Alternatively: Acetyl-CoA + Tetrahydrosarcinapterin <=> CoA + 5-Methyl-H4SPT + CO (R10219). Catalysed by acetyl-CoA decarbonylase/synthase, CODH/ACS complex subunit beta: cdhC; acetyl-CoA decarbonylase/synthase, CODH/ACS complex subunit delta: cdhD; acetyl-CoA decarbonylase/synthase, CODH/ACS complex subunit gamma: J7W08_03325.

[Pentose phosphate pathway, archaea, fructose-6P => ribose-5P (module M00580, complete in this genome)]
(1) D-Fructose 6-phosphate <=> D-arabino-Hex-3-ulose 6-phosphate. D-arabino-Hex-3-ulose 6-phosphate <=> D-Fructose 6-phosphate (R05339, EC 5.3.1.27). Catalysed by 6-phospho-3-hexuloisomerase: hxlB (J7W08_10660); 3-hexulose-6-phosphate synthase / 6-phospho-3-hexuloisomerase: J7W08_01295.
(2) D-arabino-Hex-3-ulose 6-phosphate <=> D-Ribulose 5-phosphate. D-Ribulose 5-phosphate + Formaldehyde <=> D-arabino-Hex-3-ulose 6-phosphate (R05338, EC 4.1.2.43). Catalysed by bifunctional enzyme Fae/Hps: J7W08_11180; 3-hexulose-6-phosphate synthase / 6-phospho-3-hexuloisomerase: J7W08_01295.
(3) D-Ribulose 5-phosphate <=> D-Ribose 5-phosphate. D-Ribose 5-phosphate <=> D-Ribulose 5-phosphate (R01056, EC 5.3.1.6). Catalysed by ribose 5-phosphate isomerase A: rpiA (J7W08_03765).

[Reductive citrate cycle (Arnon-Buchanan cycle) (module M00173, partly present)]
(1) Acetyl-CoA <=> Pyruvate. 2 Reduced ferredoxin + Acetyl-CoA + CO2 + 2 H+ <=> 2 Oxidized ferredoxin + Pyruvate + CoA (R01196, EC 1.2.7.1, 1.2.7.11). Catalysed by pyruvate ferredoxin oxidoreductase alpha subunit: J7W08_04740, porA (J7W08_11860); pyruvate ferredoxin oxidoreductase beta subunit: J7W08_04735, J7W08_11865; pyruvate ferredoxin oxidoreductase delta subunit: J7W08_11855; pyruvate ferredoxin oxidoreductase gamma subunit: J7W08_04745, J7W08_11850; 2-oxoglutarate/2-oxoacid ferredoxin oxidoreductase subunit alpha: J7W08_05050; 2-oxoglutarate/2-oxoacid ferredoxin oxidoreductase subunit beta: J7W08_05045.
(2) Pyruvate <=> Phosphoenolpyruvate. ATP + Pyruvate + H2O <=> AMP + Phosphoenolpyruvate + Orthophosphate (R00199, EC 2.7.9.2). Catalysed by pyruvate, water dikinase: ppsA (J7W08_03030), J7W08_04400. Alternatively: ATP + Pyruvate + Orthophosphate <=> AMP + Phosphoenolpyruvate + Diphosphate (R00206, EC 2.7.9.1). Catalysed by pyruvate, orthophosphate dikinase: ppdK (J7W08_06105).
(3) Phosphoenolpyruvate <=> Oxaloacetate. Reaction R00345. No gene is listed for this step.
  Alternative to steps 2-3: Pyruvate <=> Oxaloacetate. ATP + Pyruvate + HCO3- <=> ADP + Orthophosphate + Oxaloacetate (R00344, EC 6.4.1.1). Catalysed by pyruvate carboxylase subunit B: oadA (J7W08_00870).
(4) Oxaloacetate <=> (S)-Malate. (S)-Malate + NAD+ <=> Oxaloacetate + NADH + H+ (R00342, EC 1.1.1.37). Catalysed by malate dehydrogenase: mdh (J7W08_05610).
(5) (S)-Malate <=> Fumarate. (S)-Malate <=> Fumarate + H2O (R01082, EC 4.2.1.2). Catalysed by fumarate hydratase subunit alpha: J7W08_02635; fumarate hydratase subunit beta: J7W08_02630.
(6) Fumarate <=> Succinate. Quinone + Succinate <=> Hydroquinone + Fumarate (R02164, EC 1.3.5.1). Catalysed by succinate dehydrogenase flavoprotein subunit: J7W08_01755; succinate dehydrogenase iron-sulfur subunit: J7W08_01750.
(7) Succinate <=> Succinyl-CoA. Reaction R00405. No gene is listed for this step.
(8) Succinyl-CoA <=> 2-Oxoglutarate. 2 Reduced ferredoxin + Succinyl-CoA + CO2 + 2 H+ <=> 2 Oxidized ferredoxin + 2-Oxoglutarate + CoA (R01197, EC 1.2.7.11, 1.2.7.3). Catalysed by 2-oxoglutarate/2-oxoacid ferredoxin oxidoreductase subunit alpha: J7W08_05050; 2-oxoglutarate/2-oxoacid ferredoxin oxidoreductase subunit beta: J7W08_05045.
(9) 2-Oxoglutarate <=> Isocitrate. Isocitrate + NADP+ <=> 2-Oxoglutarate + CO2 + NADPH + H+ (R00267, EC 1.1.1.42). Catalysed by isocitrate dehydrogenase: J7W08_06965.
(10) Isocitrate <=> cis-Aconitate. Isocitrate <=> cis-Aconitate + H2O (R01900, EC 4.2.1.3). Catalysed by aconitate hydratase 2 / 2-methylisocitrate dehydratase: J7W08_05065.
(11) cis-Aconitate <=> Citrate. Citrate <=> cis-Aconitate + H2O (R01325, EC 4.2.1.3). Catalysed by aconitate hydratase 2 / 2-methylisocitrate dehydratase: J7W08_05065.
(12) Citrate <=> (3S)-Citryl-CoA. Reaction R01322. No gene is listed for this step.
(13) (3S)-Citryl-CoA <=> Oxaloacetate + Acetyl-CoA. Reaction R00354. No gene is listed for this step.

[Reductive pentose phosphate cycle (Calvin cycle) (module M00165, partly present)]
(1) CO2 + D-Ribulose 1,5-bisphosphate <=> 3-Phospho-D-glycerate. D-Ribulose 1,5-bisphosphate + CO2 + H2O <=> 2 3-Phospho-D-glycerate (R00024, EC 4.1.1.39). Catalysed by ribulose-bisphosphate carboxylase large chain: J7W08_04495.
(2) 3-Phospho-D-glycerate <=> 3-Phospho-D-glyceroyl phosphate. ATP + 3-Phospho-D-glycerate <=> ADP + 3-Phospho-D-glyceroyl phosphate (R01512, EC 2.7.2.3). Catalysed by phosphoglycerate kinase: J7W08_08125.
(3) 3-Phospho-D-glyceroyl phosphate <=> D-Glyceraldehyde 3-phosphate. D-Glyceraldehyde 3-phosphate + Orthophosphate + NAD+ <=> 3-Phospho-D-glyceroyl phosphate + NADH + H+ (R01061, EC 1.2.1.59). Catalysed by glyceraldehyde-3-phosphate dehydrogenase (NAD(P)+) (phosphorylating): J7W08_02765. Alternatively: D-Glyceraldehyde 3-phosphate + Orthophosphate + NADP+ <=> 3-Phospho-D-glyceroyl phosphate + NADPH + H+ (R01063, EC 1.2.1.59). Catalysed by glyceraldehyde-3-phosphate dehydrogenase (NAD(P)+) (phosphorylating): J7W08_02765.
(4) D-Glyceraldehyde 3-phosphate <=> Glycerone phosphate (R01015, EC 5.3.1.1). Catalysed by triosephosphate isomerase (TIM): tpiA (J7W08_11185).
(5) D-Glyceraldehyde 3-phosphate + Glycerone phosphate <=> D-Fructose 1,6-bisphosphate. D-Fructose 1,6-bisphosphate <=> Glycerone phosphate + D-Glyceraldehyde 3-phosphate (R01068, EC 4.1.2.13). Catalysed by fructose-bisphosphate aldolase, class II: J7W08_11055; fructose-bisphosphate aldolase / 2-amino-3,7-dideoxy-D-threo-hept-6-ulosonate synthase: J7W08_05825, J7W08_11215.
(6) D-Fructose 1,6-bisphosphate <=> D-Fructose 6-phosphate. D-Fructose 1,6-bisphosphate + H2O <=> D-Fructose 6-phosphate + Orthophosphate (R00762, EC 3.1.3.11). Catalysed by fructose-1,6-bisphosphatase II: glpX (J7W08_08155).
(7) D-Fructose 6-phosphate + D-Glyceraldehyde 3-phosphate <=> D-Erythrose 4-phosphate + D-Xylulose 5-phosphate. Reaction R01067. No gene is listed for this step.
(8) D-Erythrose 4-phosphate + Glycerone phosphate <=> Sedoheptulose 1,7-bisphosphate. Sedoheptulose 1,7-bisphosphate <=> Glycerone phosphate + D-Erythrose 4-phosphate (R01829, EC 4.1.2.13). Catalysed by fructose-bisphosphate aldolase, class II: J7W08_11055.
(9) From the product of step 7: D-Erythrose 4-phosphate + D-Fructose 6-phosphate <=> Sedoheptulose 7-phosphate + D-Glyceraldehyde 3-phosphate. Reaction R08575. No gene is listed for this step.
(10) From the product of step 8: Sedoheptulose 1,7-bisphosphate <=> Sedoheptulose 7-phosphate. Reaction R01845. No gene is listed for this step.
(11) Sedoheptulose 7-phosphate + D-Glyceraldehyde 3-phosphate <=> D-Ribose 5-phosphate + D-Xylulose 5-phosphate. Reaction R01641. No gene is listed for this step.
(12) D-Ribose 5-phosphate <=> D-Ribulose 5-phosphate. Reaction R01056 (rpiA), as in step 3 of module M00580.
(13) From the product of step 11: D-Xylulose 5-phosphate <=> D-Ribulose 5-phosphate. Reaction R01529. No gene is listed for this step.
(14) D-Ribulose 5-phosphate <=> D-Ribulose 1,5-bisphosphate. Reaction R01523. No gene is listed for this step.

[Assimilatory sulfate reduction, sulfate => H2S (module M00176, partly present)]
(1) Sulfate <=> Adenylyl sulfate. ATP + Sulfate <=> Diphosphate + Adenylyl sulfate (R00529, EC 2.7.7.4). Catalysed by sulfate adenylyltransferase subunit 1: cysN (J7W08_01505), cysN (J7W08_09510); sulfate adenylyltransferase subunit 2: cysD (J7W08_01500), cysD (J7W08_09515).
(2) Adenylyl sulfate <=> 3'-Phosphoadenylyl sulfate. ATP + Adenylyl sulfate <=> ADP + 3'-Phosphoadenylyl sulfate (R00509, EC 2.7.1.25). Catalysed by adenylylsulfate kinase: cysC (J7W08_09520).
(3) 3'-Phosphoadenylyl sulfate <=> Sulfite. Thioredoxin + 3'-Phosphoadenylyl sulfate <=> Thioredoxin disulfide + Sulfite + Adenosine 3',5'-bisphosphate (R02021, EC 1.8.4.8). Catalysed by phosphoadenosine phosphosulfate reductase: J7W08_01495, J7W08_08005, J7W08_10830.
(4) Sulfite <=> Hydrogen sulfide. Hydrogen sulfide + 3 NADP+ + 3 H2O <=> Sulfite + 3 NADPH + 3 H+ (R00858, EC 1.8.1.2). Catalysed by anaerobic sulfite reductase subunit C: J7W08_01490.
